Sulfur cycle - Paraglaciecola sp. T6c
KEGG pathway pat01320
Organism: Paraglaciecola sp. T6c (Prokaryotes > Bacteria > other Gammaproteobacteria > Paraglaciecola)
Derived from the reference map by orthology, which does not show that the pathway is active here.
Class: Pathway map

[Assimilatory sulfate reduction, sulfate => H2S (module M00176, complete in this genome)]
1. Sulfate => Adenylyl sulfate. ATP + Sulfate <=> Diphosphate + Adenylyl sulfate (R00529, EC 2.7.7.4). Catalysed by sulfate adenylyltransferase subunit 1: Patl_1648; sulfate adenylyltransferase subunit 2: Patl_1651.
2. Adenylyl sulfate => 3'-Phosphoadenylyl sulfate. ATP + Adenylyl sulfate <=> ADP + 3'-Phosphoadenylyl sulfate (R00509, EC 2.7.1.25). Catalysed by adenylylsulfate kinase: Patl_1650.
3. 3'-Phosphoadenylyl sulfate => Sulfite. Thioredoxin + 3'-Phosphoadenylyl sulfate <=> Thioredoxin disulfide + Sulfite + Adenosine 3',5'-bisphosphate (R02021, EC 1.8.4.8). Catalysed by phosphoadenosine phosphosulfate reductase: Patl_4037.
4. Sulfite => Hydrogen sulfide. Hydrogen sulfide + 3 NADP+ + 3 H2O <=> Sulfite + 3 NADPH + 3 H+ (R00858, EC 1.8.1.2). Catalysed by sulfite reductase (NADPH) flavoprotein alpha-component: Patl_4039; sulfite reductase (NADPH) hemoprotein beta-component: Patl_4038.

[Further reactions]
Hydrogen sulfide => L-Cysteine. O-Acetyl-L-serine + Hydrogen sulfide <=> L-Cysteine + Acetate (R00897, EC 2.5.1.47). Catalysed by cysteine synthase: Patl_0400, Patl_1882, Patl_2517.

[Modules complete in this genome]
Cysteine biosynthesis, serine => cysteine (M00021)
Assimilatory sulfate reduction, sulfate => H2S (M00176)
